# RNA degradation - Faecalibacterium duncaniae JCM 31915
KEGG pathway fdu03018
Organism: Faecalibacterium duncaniae JCM 31915 (Prokaryotes > Bacteria > Clostridia > Faecalibacterium)
The steps and any description are KEGG's general ones. This genome's genes are matched to them by orthology.
Class: Genetic Information Processing > Folding, sorting and degradation

[Genes]
  eno (GXM22_11275): phosphopyruvate hydratase [K01689; EC 4.2.1.11]
  GXM22_04475: polyribonucleotide nucleotidyltransferase [K00962; EC 2.7.7.8]
  GXM22_14100: DEAD/DEAH box helicase [K11927; EC 5.6.2.7]
  rnr (GXM22_06770): ribonuclease R [K12573; EC 3.1.13.1]
  GXM22_02835: DEAD/DEAH box helicase [K05592; EC 5.6.2.7]
  GXM22_13170: RecQ family ATP-dependent DNA helicase [K03654; EC 5.6.2.4]
  rny (GXM22_13260): ribonuclease Y [K18682; EC 3.1.-.-]
  GXM22_09470: ribonuclease J [K12574; EC 3.1.-.-]
  pfkA (GXM22_07730): 6-phosphofructokinase [K00850; EC 2.7.1.11]
  dnaK (GXM22_12870): molecular chaperone DnaK [K04043]
  dnaK (GXM22_13990): molecular chaperone DnaK [K04043]
  groL (GXM22_06690): chaperonin GroEL [K04077; EC 5.6.1.7]
  ppk1 (GXM22_07885): polyphosphate kinase 1 [K00937; EC 2.7.4.1]
